One subsystem of Lactobacillus paracasei strain RI-194 (Tjmoutinho/Lactobacillus), a genome-scale metabolic model of Lacticaseibacillus paracasei: 7 reactions and 9 genes.
The model file names no subsystems; reactions are grouped by the subsystem or pathway that their identifiers have in BiGG, VMH, KEGG or MetaCyc, so a group may be only a fragment of its pathway.

1. Shikimate:NADP+ 3-oxidoreductase, EC 1.1.1.25, 1.1.1.282
   NADP + Shikimate <=> NADPH + H+ + 3-Dehydroshikimate  (cytosol)
   Genes: 1597__SBML_DOTkSBML_DOT__peg_._877 or 1597__SBML_DOTkSBML_DOT__peg_._879

2. L-arogenate:2-oxoglutarate aminotransferase, EC 2.6.1.57, 2.6.1.78
   Oxaloacetate + Pretyrosine <=> L-Aspartate + Prephenate  (cytosol)
   Genes: 1597__SBML_DOTkSBML_DOT__peg_._1998 or 1597__SBML_DOTkSBML_DOT__peg_._2646

3. N-(5-Phospho-D-ribosyl)anthranilate:pyrophosphate phosphoribosyl-transferase, EC 2.4.2.18
   Anthranilate + PRPP => PPi + H+ + N-5-phosphoribosyl-anthranilate  (cytosol)
   Genes: 1597__SBML_DOTkSBML_DOT__peg_._1735

4. N-(5-Phospho-beta-D-ribosyl)anthranilate ketol-isomerase, EC 5.3.1.24
   N-5-phosphoribosyl-anthranilate <=> 1-(2-carboxyphenylamino)-1-deoxyribulose 5-phosphate  (cytosol)
   Genes: 1597__SBML_DOTkSBML_DOT__peg_._1737

5. 1-(2-Carboxyphenylamino)-1-deoxy-D-ribulose-5-phosphate carboxy-lyase(cyclizing), EC 4.1.1.48
   H+ + 1-(2-carboxyphenylamino)-1-deoxyribulose 5-phosphate => H2O + CO2 + Indoleglycerol phosphate  (cytosol)
   Genes: 1597__SBML_DOTkSBML_DOT__peg_._1736

6. (1S,2R)-1-C-(indol-3-yl)glycerol 3-phosphate D-glyceraldehyde-3-phosphate-lyase, EC 4.1.2.8, 4.2.1.20
   Indoleglycerol phosphate <=> Glyceraldehyde3-phosphate + indol  (cytosol)
   Genes: 1597__SBML_DOTkSBML_DOT__peg_._1738 and 1597__SBML_DOTkSBML_DOT__peg_._1739

7. L-serine hydro-lyase (adding indole; L-tryptophan-forming), EC 4.2.1.122, 4.2.1.20
   L-Serine + indol => H2O + L-Tryptophan  (cytosol)
   Genes: 1597__SBML_DOTkSBML_DOT__peg_._1738 and 1597__SBML_DOTkSBML_DOT__peg_._1739

Genes: 1597__SBML_DOTkSBML_DOT__peg_._1738, 1597__SBML_DOTkSBML_DOT__peg_._1739, 1597__SBML_DOTkSBML_DOT__peg_._877, 1597__SBML_DOTkSBML_DOT__peg_._879, 1597__SBML_DOTkSBML_DOT__peg_._1998, 1597__SBML_DOTkSBML_DOT__peg_._2646, 1597__SBML_DOTkSBML_DOT__peg_._1737, 1597__SBML_DOTkSBML_DOT__peg_._1735, 1597__SBML_DOTkSBML_DOT__peg_._1736

Subsystem: Phenylalanine, tyrosine and tryptophan biosynthesis